2702.149 (emmamglass/bacterialvaginosis_interactions), a genome-scale metabolic model of Gardnerella vaginalis: subsystems with one or two reactions
The model file names no subsystems; reactions are grouped by the subsystem or pathway that their identifiers have in BiGG, VMH, KEGG or MetaCyc, so a group may be only a fragment of its pathway.
Gene identifiers with a prefix, such as gvg:HMPREF0421_21107, appear to be sequence matches in KEGG and can belong to other species.

Fatty Acid Degradation
- 2 Acetyl-CoA ⇌ CoA + Acetoacetyl-CoA in the cytosol. Acetyl-Coa C-Acyltransferase, Putative / 3-Ketoacyl-Coa Thiolase, Putative (EC 2.3.1.9), encoded by gvg:HMPREF0421_21107.
- 1-Alcohol + NAD ⇌ RCHO + NADH + H+ in the cytosol. primary_alcohol:NAD+ oxidoreductase (EC 1.1.1.1, 1.1.1.71), encoded by gvg:HMPREF0421_20841 or gvg:HMPREF0421_21285.

Fatty acid elongation
- Butyryl-CoA + Acetyl-CoA ⇌ 3-Oxohexanoyl-CoA + CoA in the cytosol. Acetyl-Coa C-Acyltransferase, Putative / 3-Ketoacyl-Coa Thiolase, Putative (EC 2.3.1.16, 2.3.1.9), encoded by gvg:HMPREF0421_21107.
- H2O + Palmitoyl-CoA → CoA + H+ + Palmitate in the cytosol. Palmitoyl-Coa Deacylase (EC 3.1.2.2, 3.1.2.22), encoded by sper:EW093_07135.

D-Alanine metabolism
- L-Alanine ⇌ D-Alanine in the cytosol. ALAR (EC 5.1.1.1), encoded by coa:DR71_1499 or rrs:RoseRS_2559 or gvg:HMPREF0421_20911.
- ATP + 2 D-Alanine → ADP + Phosphate + H+ + Ala-Ala in the cytosol. ALAALAr (EC 6.3.2.4), encoded by gvh:HMPREF9231_1243.

Steroid hormone biosynthesis
- Estrone 3-sulfate + H2O → Estrone + Sulfate + H+ in the cytosol. Estrone 3-sulfate sulfohydrolase (EC 3.1.6.1, 3.1.6.2), encoded by vir:X953_15095.

lactose degradation II
- 3-Ketolactose + H2O ⇌ 3-Keto-beta-D-galactose + beta-D-Glucose in the cytosol. 3-Ketolactose Hydrolase (EC 3.2.1.23), encoded by lrs:PX52LOC_03356 or alus:STSP2_02529 or gvh:HMPREF9231_1385.

Aminoacyl-tRNA biosynthesis
- Glu-tRNA(Gln) + H2O + ATP + L-Glutamine ⇌ Gln-tRNA(Gln) + ADP + Phosphate + L-Glutamate + H+ in the cytosol. Glu-Trna(Gln):L-Glutamine Amido-Ligase(Adp-Forming) (EC 6.3.5.7), encoded by gvh:HMPREF9231_1346 or gvh:HMPREF9231_1345 or gvg:HMPREF0421_20065 or nac:AQV86_03005.
- Asn-tRNA(Asn) + ADP + Phosphate + L-Glutamate + 2 H+ ⇌ Asp-tRNA(Asn) + H2O + ATP + L-Glutamine in the cytosol. Asp-tRNA(Asn):L-glutamine amido-ligase (ADP-forming) (EC 6.3.5.6), encoded by gvh:HMPREF9231_1346 or gvh:HMPREF9231_1345 or gvg:HMPREF0421_20065 or nac:AQV86_03005.

Styrene degradation
- Acrylamide + H2O → NH3 + Acrylate in the cytosol. Acrylamidase (EC 3.5.1.4), encoded by vei:Veis_0353 or lagg:B0E33_10030.

Tryptophan metabolism
- Indole-3-acetamide + H2O → Indoleacetate + NH3 in the cytosol. Indole Acetamide Hydrolase (EC 3.5.1.4), encoded by vei:Veis_0353 or lagg:B0E33_10030.
- Serotonin + Acetyl-CoA → N-Acetylserotonin + CoA + H+ in the cytosol. Acetyl-CoA:aralkylamine N-acetyltransferase (EC 2.3.1.87), encoded by sff:FOB90_08355.

phenazine-1-carboxylate biosynthesis
- L-Glutamine + Chorismate ⇌ 2-amino-2-deoxyisochorismic acid + L-Glutamate in the cytosol. (2S)-2-Amino-4-Deoxychorismate:L-Glutamate Aminotransferase (EC 2.6.1.86), encoded by mste:MSTE_00260.

base-degraded thiamine salvage
- NH3 + Toxopyrimidine → (4-amino-2-methylpyrimidin-5-yl)methanaminium + H2O + H+ in the cytosol. 4-amino-5-aminomethyl-2-methylpyrimidine aminohydrolase (EC 3.5.99.2), encoded by gvh:HMPREF9231_0569.

Chlorocyclohexane and chlorobenzene degradation
- Chloroacetic acid + H2O ⇌ Cl- + Glycolate + H+ in the cytosol. Chloroacetic acid halidohydrolase (EC 3.8.1.2, 3.8.1.3), encoded by gvg:HMPREF0421_20683.

Inositol phosphate metabolism
- Inositol 1-phosphate + H2O → L-Inositol + Phosphate in the cytosol. 1D-myo-Inositol 1-phosphate phosphohydrolase (EC 3.1.3.25), encoded by gvg:HMPREF0421_20796.
- Inositol 4-phosphate + H2O → Phosphate + L-Inositol in the cytosol. 1D-myo-Inositol 4-phosphate phosphohydrolase (EC 3.1.3.25), encoded by gvg:HMPREF0421_20796.

glycerol degradation V
- Phosphoenolpyruvate + Glycerone → Pyruvate + Glycerone-phosphate in the cytosol. Phosphoenolpyruvate:glycerone phosphotransferase (EC 2.7.1.121), encoded by labt:FIU93_29430.

Methane metabolism
- CO2 + 3 H+ + Reducedferredoxin ⇌ CO + H2O + Oxidizedferredoxin in the cytosol. carbon-monoxide,water:ferredoxin oxidoreductase (EC 1.2.7.4), encoded by cthm:CFE_0172.
- Glycerone-phosphate + Glyceraldehyde3-phosphate ⇌ D-fructose-1,6-bisphosphate in the cytosol. Fructose-Bisphosphate Aldolase, Putative (EC 4.1.2.13), encoded by gvg:HMPREF0421_20056.

cyanate degradation
- H+ + H2CO3 ⇌ H2O + CO2 in the cytosol. Carbonic acid hydro-lyase (EC 4.2.1.1), encoded by gvh:HMPREF9231_0030.

Biosynthesis of ansamycins
- Aminofructose 6-phosphate + ribose-5-phosphate ⇌ Iminoerythrose 4-phosphate + Sedoheptulose7-phosphate in the cytosol. 1-deoxy-1-imino-D-erythrose 4-phosphate synthase (EC 2.2.1.1), encoded by gva:HMPREF0424_0902 or apv:Apar_0129.

Biotin metabolism
- BIOT + ATP → Biotinyl-5-AMP + PPi in the cytosol. Biotin:CoA ligase (AMP-forming) (EC 6.2.1.11, 6.3.4.10, 6.3.4.11), encoded by dga:DEGR_01000 or gvh:HMPREF9231_1192.
- Apo-[carboxylase] + Biotinyl-5-AMP ⇌ Holo-[carboxylase] + AMP + 2 H+ in the cytosol. Biotinyl-5'-AMP:apo-[carboxylase] ligase (AMP-forming) (EC 6.3.4.10, 6.3.4.11, 6.3.4.15), encoded by dga:DEGR_01000 or gvh:HMPREF9231_1192.

superpathway of seleno-compound metabolism
- O-Acetyl-L-serine + Selenide ⇌ Selenocysteine + Acetate in the cytosol. O3-Acetyl-L-serine acetate-lyase (adding hydrogen sulfide) (EC 2.5.1.47), encoded by gvh:HMPREF9231_0553 or pfla:Pflav_073950.

Cyanoamino acid metabolism
- H2O + (R)-Prunasin ⇌ Mandelonitrile + ALPHA-D-GLUCOSE in the cytosol. (R)-Prunasin beta-D-glucohydrolase (EC 3.2.1.118), encoded by noa:BKM31_32915 or now:GBF35_11770.
- (R)-Prunasin + ALPHA-D-GLUCOSE ⇌ (R)-Amygdalin + H2O in the cytosol. amygdalin beta-glucosidase (EC 3.2.1.117), encoded by noa:BKM31_32915 or now:GBF35_11770.

Phenylpropanoid biosynthesis
- beta-D-Glucosyl-2-coumarinate + H2O ⇌ 2-Coumarinate + beta-D-Glucose in the cytosol. Beta-D-Glucosyl-2-Coumarinate Glucohydrolase (EC 3.2.1.21), encoded by noa:BKM31_32915 or now:GBF35_11770.

molybdenum cofactor biosynthesis
- Molybdate + 5'-O-{[({[(5aR,8R,9aR)-2-amino-4-oxo-6-sulfanyl-7-sulfido-3,5,5a,8,9a,10-hexahydro-4H-pyrano[3,2-g]pteridin-8-yl]methoxy}phosphinato)oxy]phosphinato}adenosine + H+ ⇌ Mo-molybdopterin + H2O + AMP in the cytosol. Adenylyl-Molybdopterin:Molybdate Molybdate Transferase (Amp-Forming) (EC 2.10.1.1), encoded by iva:Isova_2221 or aai:AARI_04680 or lxl:KDY119_02433.

Glycosphingolipid biosynthesis - ganglio series
- GM2 + H2O ⇌ N-Acetyl-beta-D-galactosamine + GM3 in the cytosol. N-Acetyl-D-galactosaminyl-(N-acetylneuraminyl)-D-galactosyl-D- glucosylceramide N-acetylhexosaminohydrolase (EC 3.2.1.52), encoded by vig:BKP57_05100 or gdj:Gdia_1396 or air:NCTC12972_01135 or acel:acsn021_26320.

Chloroalkane and chloroalkene degradation
- cis-3-Chloro-2-propene-1-ol + NAD ⇌ cis-3-Chloroallyl aldehyde + NADH + H+ in the cytosol. cis-3-Chloro-2-propene-1-ol:NAD+ oxidoreductase (EC 1.1.1.1), encoded by gvg:HMPREF0421_20841 or gvg:HMPREF0421_21285.
- Ethyne + H2O + ATP + H+ + Reducedferredoxin ⇌ Ethylene + ADP + Phosphate + Oxidizedferredoxin in the cytosol. Reduced Ferredoxin:Acetylene Oxidoreductase (Atp-Hydrolysing) (EC 1.18.6.1), encoded by cyp:PCC8801_1785.

Naphthalene degradation
- (2-Naphthyl)methanol + NAD ⇌ 2-Naphthaldehyde + NADH + H+ in the cytosol. Alcohol:Nad+ Oxidoreductase (EC 1.1.1.1), encoded by gvg:HMPREF0421_20841 or gvg:HMPREF0421_21285.
- 1-Naphthalenemethanol + NAD ⇌ 1-Naphthaldehyde + NADH + H+ in the cytosol. 1-Hydroxymethylnaphthalene:Nad+ Oxidoreductase (EC 1.1.1.1), encoded by gvg:HMPREF0421_20841 or gvg:HMPREF0421_21285.

Retinol metabolism
- Retinol + NAD ⇌ Retinal + NADH + H+ in the cytosol. Retinol Dehydrogenase (EC 1.1.1.1, 1.1.1.105), encoded by gvg:HMPREF0421_20841.

Butanoate metabolism
- 4-Oxobutanoate + NADH + H+ ⇌ 4-Hydroxybutanoate + NAD in the cytosol. 4-Hydroxybutanoate:NAD+ oxidoreductase (EC 1.1.1.61, 1.2.1.16), encoded by gvh:HMPREF9231_0570.
- Butanal + NAD + CoA ⇌ NADH + H+ + Butyryl-CoA in the cytosol. butanal dehydrogenase (EC 1.2.1.10, 1.2.1.57, 1.2.1.87), encoded by gvg:HMPREF0421_21285.

Synthesis and degradation of ketone bodies
- H2O + Acetyl-CoA + Acetoacetyl-CoA → CoA + H+ + HMG-CoA in the cytosol. Hydroxymethylglutaryl Coa Synthase, Mitochondrial (EC 2.3.3.10, 4.1.3.5), encoded by gvg:HMPREF0421_21109.

Limonene and pinene degradation
- (4S,7R)-4-Isopropenyl-7-methyl-2-oxo-oxepanone + H2O → (3S)-6-Hydroxy-3-isopropenyl-heptanoate + H+ in the cytosol. 4-isopropenyl-7-methyloxepan-2-one lactonohydrolase (EC 3.1.1.83), encoded by lmoi:VV02_08280.

Caprolactam degradation
- 2-Oxepanone + H2O → 6-Hydroxyhexanoate + H+ in the cytosol. epsilon-Caprolactone lactonohydrolase (EC 3.1.1.-, 3.1.1.17), encoded by lmoi:VV02_08280.

Histidine metabolism
- imidazole acetol-phosphate + L-Glutamate ⇌ L-histidinol-phosphate + 2-Oxoglutarate in the cytosol. 5-Amino-2-oxopentanoate:2-oxoglutarate aminotransferase (EC 2.6.1.9), encoded by gvh:HMPREF9231_0222.

Butirosin and neomycin biosynthesis
- NADPH + FMN + H+ ⇌ FMNH2 + NADP in the cytosol. FMN reductase (EC 1.5.1.-, 1.5.1.29, 1.5.1.38), encoded by gvh:HMPREF9231_0112.

enterobacterial common antigen biosynthesis
- UDP-N-acetylglucosamine + Undecaprenylphosphate ⇌ Undecaprenyl diphospho N-acetyl-glucosamine + UMP in the cytosol. Udp-N-Acetyl-D-Glucosamine:Undecaprenyl-Phosphate N-Acetyl-D-Glucosamine Phosphotransferase (EC 2.7.8.33), encoded by gvg:HMPREF0421_20944.

Glutathione metabolism
- R-S-Cysteinylglycine + H2O ⇌ R-S-Alanine + Glycine in the cytosol. Cytosol Aminopeptidase (EC 3.4.11.1, 3.4.11.2, 3.4.11.23), encoded by gvh:HMPREF9231_0348.
- Cys-Gly + H2O ⇌ Glycine + L-Cysteine in the cytosol. L-cysteinylglycine dipeptidase (EC 3.4.11.1, 3.4.11.2, 3.4.11.23), encoded by gvh:HMPREF9231_0348.

S-methyl-5'-thioadenosine degradation III
- H2O + H+ + 5-Methylthioadenosine ⇌ 5'-Deoxy-5'-methylthioinosine + NH3 in the cytosol. S-Methyl-5'-Thioadenosine Amidohydrolase (EC 3.5.4.31), encoded by ddl:Desdi_2652.

Ascorbate and aldarate metabolism
- L-Ascorbate + Protein N-pros-phosphohistidine ⇌ L-Ascorbate 6-phosphate + Protein histidine in the cytosol. rxn07486 (EC 2.7.1.69), encoded by gvg:HMPREF0421_20893.

Sulfur metabolism
- Alkanesulfonate + O2 + FMNH2 ⇌ H2O + FMN + Sulfite + RCHO in the cytosol. alkanesulfonate, reduced-FMN:oxygen oxidoreductase (EC 1.14.14.5), encoded by pam:PANA_1376.
- 3-phosphoadenylylsulfate + trdrd ⇌ Adenosine 3-5-bisphosphate + H+ + Sulfite + trdox in the cytosol. Adenosine 3',5'-Bisphosphate,Sulfite:Oxidized-Thioredoxin Oxidoreductase (3'-Phosphoadenosine-5'-Phosphosulfate -Forming) (EC 1.8.4.8), no gene assigned.

ribose phosphorylation
- Ribose ⇌ beta-D-Ribofuranose in the cytosol. D-Ribose Pyranase (EC 5.-.-.-, 5.4.99.-, 5.4.99.62), encoded by gvg:HMPREF0421_20201.

superpathway of ergosterol biosynthesis I
- NADH-P-OR-NOP + 2 Farnesyldiphosphate ⇌ Supraene + NAD(P)+ + 2 PPi + H+ in the cytosol. squalene synthase (EC 2.5.1.21), no gene assigned.

hypotaurine degradation
- Pyruvate + Hypotaurine ⇌ 2-sulfinoacetaldehyde + L-Alanine in the cytosol. rxn42436_c (EC 2.6.1.77), no gene assigned.
- 2-sulfinoacetaldehyde + H2O ⇌ Acetaldehyde + Sulfite in the cytosol. rxn44232_c, no gene assigned.

Carotenoid biosynthesis
- Dehydrosqualene → 4,4'-Diaponeurosporene + 6 H+ in the cytosol. 4,4'-Diapophytoene:Fad Oxidoreductase (EC 1.3.8.2), no gene assigned.
- 3 FADH2 + 4,4'-Diaponeurosporene → 3 FAD + Dehydrosqualene in the cytosol. 4,4'-Diapophytoene:Fad Oxidoreductase (EC 1.3.8.o), no gene assigned.

cellulose degradation I (cellulosome)
- Cellotetraose + 3 H2O ⇌ 4 D-Glucose in the cytosol. rxn46555_c, no gene assigned.

indole-3-acetate degradation
- O2 + 3 H+ + Anthranilate + NADH-P-OR-NOP ⇌ Catechol + CO2 + NH3 + NAD(P)+ in the cytosol. Anthranilate Hydroxylase (EC 1.14.12.1), no gene assigned.

archaetidylserine and archaetidylethanolamine biosynthesis
- (2S)-2,3-bis{[(3R,7R,11R)-3,7,11,15-tetramethylhexadecyl]oxy}propyl phosphate + 16 Oxidized-ferredoxins ⇌ 2,3-Bis-O-(geranylgeranyl)glycerol 1-phosphate + 16 H+ + 16 Reduced-ferredoxins in the cytosol. rxn45744_c, no gene assigned.
- 8 NAD(P)+ + (2S)-2,3-bis{[(3R,7R,11R)-3,7,11,15-tetramethylhexadecyl]oxy}propyl phosphate ⇌ 8 H+ + 2,3-Bis-O-(geranylgeranyl)glycerol 1-phosphate + 8 NADH-P-OR-NOP in the cytosol. rxn46348_c (EC 1.3.1.101), no gene assigned.

pyoverdine I biosynthesis
- 2 N5-formyl-N5-hydroxy-L-ornithine + L-2,4-Diaminobutyrate + L-Glutamate + L-Lysine + L-Arginine + 2 L-Serine + L-Tyrosine + 2 L-Threonine ⇌ ferribactin + 12 H2O in the cytosol. RXN-11126, no gene assigned.
- 11 ATP + L-Glutamate + L-Lysine + L-Arginine + 2 L-Serine + L-Tyrosine + 2 L-Threonine + L-2,4-Diaminobutyrate + 2 N5-formyl-N5-hydroxy-L-ornithine ⇌ H2O + 11 PPi + 11 AMP + 22 H+ + ferribactin in the cytosol. rxn42091_c, no gene assigned.

L-methionine biosynthesis IV (archaea)
- 3 H+ + H2S + L-Aspartate4-semialdehyde + 2 Reduced-ferredoxins ⇌ H2O + Homocysteine + 2 Oxidized-ferredoxins in the cytosol. rxn41427_c (EC 2.8.1.m), no gene assigned.

assimilatory sulfate reduction II
- 3 H2O + H2S + 6 Oxidized-ferredoxins ⇌ 6 H+ + Sulfite + 6 Reduced-ferredoxins in the cytosol. SULFITE-REDUCTASE-FERREDOXIN-RXN (EC 1.8.7.1), no gene assigned.

L-proline biosynthesis II (from arginine)
- H2O + 2 H+ + Citrulline ⇌ CO2 + NH3 + Ornithine in the cytosol. L-Citrulline N5-carbamoyldihydrolase (EC 3.5.1.20), no gene assigned.

poly(ribitol phosphate) wall teichoic acid biosynthesis I (B. subtilis)
- Undecaprenyl diphospho N-acetyl-glucosamine + UDP-N-acetyl-D-mannosamine ⇌ N-Acetyl-beta-D-mannosaminyl-1,4-N-acetyl-D- glucosaminyldiphosphoundecaprenol + UDP in the cytosol. Udp-N-Acetyl-D-Mannosamine:N-Acetyl-Beta-D-Glucosaminyldiphosphoundecaprenol Beta-1,4-N-Acetylmannosaminyltransferase (EC 2.4.1.187), no gene assigned.

fructoselysine and psicoselysine degradation
- fructoselysine + ATP ⇌ Fructoselysine 6-phosphate + ADP + H+ in the cytosol. rxn11510 (EC 2.7.1.-, 2.7.1.218), no gene assigned.

hydrogen production I
- NAD + 2 H2 + 2 Oxidized-ferredoxins ⇌ NADH + 3 H+ + 2 Reduced-ferredoxins in the cytosol. bifurcating [FeFe] hydrogenase (EC 1.12.1.4), no gene assigned.

iron reduction and absorption
- 2 Fe2+ [extracellular] ⇌ 2 Fe2+ [cytosol]. RXN-9458.ce, no gene assigned.